One subsystem of blankName (saracardoso/Metabolic_Models), a genome-scale metabolic model of Homo sapiens: 4034 reactions and 586 genes (part 5 of 21).

666. MAR05986
   citrulline [extracellular] + isoleucine [cytosol] → citrulline [cytosol] + isoleucine [extracellular]
   Genes: SLC7A9 and SLC7A6 and SLC3A1
   Evidence: PMID 14770309, 14770310 Closed in the default model.

667. MAR05906
   citrulline [cytosol] + isoleucine [extracellular] + Na+ [extracellular] → citrulline [extracellular] + isoleucine [cytosol] + Na+ [cytosol]
   Genes: SLC7A6
   Evidence: PMID 14770309, 14770310

668. MAR05092
   isoleucine [cytosol] → isoleucine [extracellular]
   Genes: (SLC7A8 and SLC3A2) or SLC7A2 or SLC7A5 or SLC36A1 or SLC7A1 or SLC43A1 or SLC7A7 or SLC7A3 or SLC43A2
   Evidence: PMID 12930836, 16288981, 911815, 10049700, 10574970, 11389679, 11557028, 11564694, 12824232, 14574404 Closed in the default model.

669. MAR05316
   isoleucine [extracellular] + Na+ [extracellular] → isoleucine [cytosol] + Na+ [cytosol]
   Genes: SLC6A15 or SLC6A19 or SLC6A14
   Evidence: PMID 12930836, 17322374 Closed in the default model.

670. MAR05472
   glycine [cytosol] + isoleucine [extracellular] ⇌ glycine [extracellular] + isoleucine [cytosol]
   Genes: SLC7A5
   Evidence: PMID 14770309, 14770310

671. MAR05320
   glycine [extracellular] + Na+ [extracellular] → glycine [cytosol] + Na+ [cytosol]
   Genes: SLC38A1 or SLC38A2 or SLC38A4 or SLC6A19 or SLC6A14
   Evidence: PMID 12845534, 10823827, 11452978, 15632147 Closed in the default model.

672. MAR05460
   glycine [cytosol] + serine [extracellular] ⇌ glycine [extracellular] + serine [cytosol]
   Genes: SLC7A5 or SLC7A10 or SLC3A2
   Evidence: PMID 14770309, 14770310

673. MAR05462
   glycine [cytosol] + tryptophan [extracellular] ⇌ glycine [extracellular] + tryptophan [cytosol]
   Genes: SLC7A5
   Evidence: PMID 14770309, 14770310

674. MAR05463
   glycine [cytosol] + phenylalanine [extracellular] ⇌ glycine [extracellular] + phenylalanine [cytosol]
   Genes: SLC7A5
   Evidence: PMID 14770309, 14770310

675. MAR05464
   glycine [cytosol] + tyrosine [extracellular] ⇌ glycine [extracellular] + tyrosine [cytosol]
   Genes: SLC7A5
   Evidence: PMID 14770309, 14770310

676. MAR05466
   glycine [cytosol] + leucine [extracellular] ⇌ glycine [extracellular] + leucine [cytosol]
   Genes: SLC7A5
   Evidence: PMID 14770309, 14770310

677. MAR05467
   glycine [cytosol] + proline [extracellular] ⇌ glycine [extracellular] + proline [cytosol]
   Genes: SLC7A5
   Evidence: PMID 14770309, 14770310

678. MAR05469
   glycine [cytosol] + valine [extracellular] ⇌ glycine [extracellular] + valine [cytosol]
   Genes: SLC7A5
   Evidence: PMID 14770309, 14770310

679. MAR05470
   glycine [cytosol] + threonine [extracellular] ⇌ glycine [extracellular] + threonine [cytosol]
   Genes: SLC7A5 or SLC7A10 or SLC3A2
   Evidence: PMID 14770309, 14770310

680. MAR05471
   glycine [cytosol] + homoserine [extracellular] ⇌ glycine [extracellular] + homoserine [cytosol]
   Genes: SLC7A5
   Evidence: PMID 14770309, 14770310

681. MAR05588
   glutamine [cytosol] + glycine [extracellular] + Na+ [extracellular] → glutamine [extracellular] + glycine [cytosol] + Na+ [cytosol]
   Genes: SLC7A6 or SLC7A5
   Evidence: PMID 14770309, 14770310

682. MAR05493
   glutamine [cytosol] + leucine [extracellular] ⇌ glutamine [extracellular] + leucine [cytosol]
   Genes: SLC7A5
   Evidence: PMID 14770309, 14770310

683. MAR05494
   glutamine [cytosol] + proline [extracellular] ⇌ glutamine [extracellular] + proline [cytosol]
   Genes: SLC7A5
   Evidence: PMID 14770309, 14770310

684. MAR05496
   glutamine [cytosol] + valine [extracellular] ⇌ glutamine [extracellular] + valine [cytosol]
   Genes: SLC7A5
   Evidence: PMID 14770309, 14770310

685. MAR05497
   glutamine [cytosol] + threonine [extracellular] ⇌ glutamine [extracellular] + threonine [cytosol]
   Genes: SLC7A5 or SLC7A10 or SLC3A2
   Evidence: PMID 14770309, 14770310

686. MAR05498
   glutamine [cytosol] + homoserine [extracellular] ⇌ glutamine [extracellular] + homoserine [cytosol]
   Genes: SLC7A5
   Evidence: PMID 14770309, 14770310

687. MAR05499
   glutamine [cytosol] + isoleucine [extracellular] ⇌ glutamine [extracellular] + isoleucine [cytosol]
   Genes: SLC7A5
   Evidence: PMID 14770309, 14770310

688. MAR05617
   glutamine [extracellular] + glycine [cytosol] + Na+ [extracellular] → glutamine [cytosol] + glycine [extracellular] + Na+ [cytosol]
   Genes: SLC7A6 or SLC7A5
   Evidence: PMID 14770309, 14770310

689. MAR05634
   glutamine [cytosol] + Na+ [extracellular] + serine [extracellular] → glutamine [extracellular] + Na+ [cytosol] + serine [cytosol]
   Genes: SLC7A6 or SLC1A5
   Evidence: PMID 14770309, 14770310

690. MAR05619
   glutamine [extracellular] + Na+ [extracellular] + serine [cytosol] → glutamine [cytosol] + Na+ [cytosol] + serine [extracellular]
   Genes: SLC7A6 or SLC1A5
   Evidence: PMID 14770309, 14770310

691. MAR05649
   glutamine [cytosol] + methionine [extracellular] + Na+ [extracellular] → glutamine [extracellular] + methionine [cytosol] + Na+ [cytosol]
   Genes: SLC7A6 or SLC7A5
   Evidence: PMID 14770309, 14770310

692. MAR05620
   glutamine [extracellular] + methionine [cytosol] + Na+ [extracellular] → glutamine [cytosol] + methionine [extracellular] + Na+ [cytosol]
   Genes: SLC7A6 or SLC7A5
   Evidence: PMID 14770309, 14770310

693. MAR05664
   glutamine [cytosol] + Na+ [extracellular] + tryptophan [extracellular] → glutamine [extracellular] + Na+ [cytosol] + tryptophan [cytosol]
   Genes: SLC7A6 or SLC7A5
   Evidence: PMID 14770309, 14770310

694. MAR05621
   glutamine [extracellular] + Na+ [extracellular] + tryptophan [cytosol] → glutamine [cytosol] + Na+ [cytosol] + tryptophan [extracellular]
   Genes: SLC7A6 or SLC7A5
   Evidence: PMID 14770309, 14770310

695. MAR05679
   glutamine [cytosol] + Na+ [extracellular] + phenylalanine [extracellular] → glutamine [extracellular] + Na+ [cytosol] + phenylalanine [cytosol]
   Genes: SLC7A6
   Evidence: PMID 14770309, 14770310

696. MAR05622
   glutamine [extracellular] + Na+ [extracellular] + phenylalanine [cytosol] → glutamine [cytosol] + Na+ [cytosol] + phenylalanine [extracellular]
   Genes: SLC7A6 or SLC7A5
   Evidence: PMID 14770309, 14770310

697. MAR05694
   glutamine [cytosol] + Na+ [extracellular] + tyrosine [extracellular] → glutamine [extracellular] + Na+ [cytosol] + tyrosine [cytosol]
   Genes: SLC7A6
   Evidence: PMID 14770309, 14770310

698. MAR05623
   glutamine [extracellular] + Na+ [extracellular] + tyrosine [cytosol] → glutamine [cytosol] + Na+ [cytosol] + tyrosine [extracellular]
   Genes: SLC7A6 or SLC7A5
   Evidence: PMID 14770309, 14770310

699. MAR05709
   cysteine [extracellular] + glutamine [cytosol] + Na+ [extracellular] → cysteine [cytosol] + glutamine [extracellular] + Na+ [cytosol]
   Genes: SLC7A6 or SLC1A5 or SLC1A4
   Evidence: PMID 14770309, 14770310

700. MAR05553
   cysteine [cytosol] + valine [extracellular] ⇌ cysteine [extracellular] + valine [cytosol]
   Genes: SLC7A5
   Evidence: PMID 14770309, 14770310

701. MAR05554
   cysteine [cytosol] + threonine [extracellular] ⇌ cysteine [extracellular] + threonine [cytosol]
   Genes: SLC7A5
   Evidence: PMID 14770309, 14770310

702. MAR05555
   cysteine [cytosol] + homoserine [extracellular] ⇌ cysteine [extracellular] + homoserine [cytosol]
   Genes: SLC7A5
   Evidence: PMID 14770309, 14770310

703. MAR05556
   cysteine [cytosol] + isoleucine [extracellular] ⇌ cysteine [extracellular] + isoleucine [cytosol]
   Genes: SLC7A5
   Evidence: PMID 14770309, 14770310

704. MAR05707
   cysteine [extracellular] + glycine [cytosol] + Na+ [extracellular] → cysteine [cytosol] + glycine [extracellular] + Na+ [cytosol]
   Genes: SLC7A6
   Evidence: PMID 14770309, 14770310

705. MAR05594
   cysteine [cytosol] + glycine [extracellular] + Na+ [extracellular] → cysteine [extracellular] + glycine [cytosol] + Na+ [cytosol]
   Genes: SLC7A6 or SLC7A5
   Evidence: PMID 14770309, 14770310

706. MAR05710
   cysteine [extracellular] + Na+ [extracellular] + serine [cytosol] → cysteine [cytosol] + Na+ [cytosol] + serine [extracellular]
   Genes: SLC7A6 or SLC1A5 or SLC1A4
   Evidence: PMID 14770309, 14770310

707. MAR05624
   cysteine [cytosol] + glutamine [extracellular] + Na+ [extracellular] → cysteine [extracellular] + glutamine [cytosol] + Na+ [cytosol]
   Genes: SLC7A6 or SLC1A5
   Evidence: PMID 14770309, 14770310

708. MAR05711
   cysteine [extracellular] + methionine [cytosol] + Na+ [extracellular] → cysteine [cytosol] + methionine [extracellular] + Na+ [cytosol]
   Genes: SLC7A6
   Evidence: PMID 14770309, 14770310

709. MAR05639
   cysteine [cytosol] + Na+ [extracellular] + serine [extracellular] → cysteine [extracellular] + Na+ [cytosol] + serine [cytosol]
   Genes: SLC7A6 or SLC1A5 or SLC1A4
   Evidence: PMID 14770309, 14770310

710. MAR05712
   cysteine [extracellular] + Na+ [extracellular] + tryptophan [cytosol] → cysteine [cytosol] + Na+ [cytosol] + tryptophan [extracellular]
   Genes: SLC7A6
   Evidence: PMID 14770309, 14770310

711. MAR05654
   cysteine [cytosol] + methionine [extracellular] + Na+ [extracellular] → cysteine [extracellular] + methionine [cytosol] + Na+ [cytosol]
   Genes: SLC7A6 or SLC7A5
   Evidence: PMID 14770309, 14770310

712. MAR05713
   cysteine [extracellular] + Na+ [extracellular] + phenylalanine [cytosol] → cysteine [cytosol] + Na+ [cytosol] + phenylalanine [extracellular]
   Genes: SLC7A6
   Evidence: PMID 14770309, 14770310

713. MAR05669
   cysteine [cytosol] + Na+ [extracellular] + tryptophan [extracellular] → cysteine [extracellular] + Na+ [cytosol] + tryptophan [cytosol]
   Genes: SLC7A6 or SLC7A5
   Evidence: PMID 14770309, 14770310

714. MAR05714
   cysteine [extracellular] + Na+ [extracellular] + tyrosine [cytosol] → cysteine [cytosol] + Na+ [cytosol] + tyrosine [extracellular]
   Genes: SLC7A6
   Evidence: PMID 14770309, 14770310

715. MAR05684
   cysteine [cytosol] + Na+ [extracellular] + phenylalanine [extracellular] → cysteine [extracellular] + Na+ [cytosol] + phenylalanine [cytosol]
   Genes: SLC7A6
   Evidence: PMID 14770309, 14770310

716. MAR05715
   cysteine [extracellular] + leucine [cytosol] + Na+ [extracellular] → cysteine [cytosol] + leucine [extracellular] + Na+ [cytosol]
   Genes: SLC7A6
   Evidence: PMID 14770309, 14770310

717. MAR05699
   cysteine [cytosol] + Na+ [extracellular] + tyrosine [extracellular] → cysteine [extracellular] + Na+ [cytosol] + tyrosine [cytosol]
   Genes: SLC7A6
   Evidence: PMID 14770309, 14770310

718. MAR05716
   cysteine [extracellular] + Na+ [extracellular] + proline [cytosol] → cysteine [cytosol] + Na+ [cytosol] + proline [extracellular]
   Genes: SLC7A6
   Evidence: PMID 14770309, 14770310

719. MAR05730
   cysteine [cytosol] + leucine [extracellular] + Na+ [extracellular] → cysteine [extracellular] + leucine [cytosol] + Na+ [cytosol]
   Genes: SLC7A6
   Evidence: PMID 14770309, 14770310

720. MAR05718
   cysteine [extracellular] + Na+ [extracellular] + valine [cytosol] → cysteine [cytosol] + Na+ [cytosol] + valine [extracellular]
   Genes: SLC7A6
   Evidence: PMID 14770309, 14770310

721. MAR05745
   cysteine [cytosol] + Na+ [extracellular] + proline [extracellular] → cysteine [extracellular] + Na+ [cytosol] + proline [cytosol]
   Genes: SLC7A6
   Evidence: PMID 14770309, 14770310

722. MAR05719
   cysteine [extracellular] + Na+ [extracellular] + threonine [cytosol] → cysteine [cytosol] + Na+ [cytosol] + threonine [extracellular]
   Genes: SLC7A6 or SLC1A5 or SLC1A4 or SLC7A11
   Evidence: PMID 14770309, 14770310 Closed in the default model.

723. MAR05775
   cysteine [cytosol] + Na+ [extracellular] + valine [extracellular] → cysteine [extracellular] + Na+ [cytosol] + valine [cytosol]
   Genes: SLC7A6
   Evidence: PMID 14770309, 14770310

724. MAR05720
   cysteine [extracellular] + homoserine [cytosol] + Na+ [extracellular] → cysteine [cytosol] + homoserine [extracellular] + Na+ [cytosol]
   Genes: SLC7A6
   Evidence: PMID 14770309, 14770310

725. MAR05790
   cysteine [cytosol] + Na+ [extracellular] + threonine [extracellular] → cysteine [extracellular] + Na+ [cytosol] + threonine [cytosol]
   Genes: SLC7A6 or SLC1A5 or SLC1A4
   Evidence: PMID 14770309, 14770310

726. MAR05721
   cysteine [extracellular] + isoleucine [cytosol] + Na+ [extracellular] → cysteine [cytosol] + isoleucine [extracellular] + Na+ [cytosol]
   Genes: SLC7A6
   Evidence: PMID 14770309, 14770310

727. MAR05805
   cysteine [cytosol] + homoserine [extracellular] + Na+ [extracellular] → cysteine [extracellular] + homoserine [cytosol] + Na+ [cytosol]
   Genes: SLC7A6
   Evidence: PMID 14770309, 14770310

728. MAR05867
   cysteine [extracellular] + lysine [cytosol] + Na+ [extracellular] → cysteine [cytosol] + lysine [extracellular] + Na+ [cytosol]
   Genes: SLC7A6
   Evidence: PMID 14770309, 14770310

729. MAR05820
   cysteine [cytosol] + isoleucine [extracellular] + Na+ [extracellular] → cysteine [extracellular] + isoleucine [cytosol] + Na+ [cytosol]
   Genes: SLC7A6
   Evidence: PMID 14770309, 14770310

730. MAR05869
   cysteine [extracellular] + Na+ [extracellular] + ornithine [cytosol] → cysteine [cytosol] + Na+ [cytosol] + ornithine [extracellular]
   Genes: SLC7A6
   Evidence: PMID 14770309, 14770310

731. MAR05915
   cysteine [cytosol] + lysine [extracellular] → cysteine [extracellular] + lysine [cytosol]
   Genes: SLC7A9 and SLC7A6 and SLC3A1
   Evidence: PMID 14770309, 14770310 Closed in the default model.

732. MAR05870
   cysteine [extracellular] + histidine [cytosol] + Na+ [extracellular] → cysteine [cytosol] + histidine [extracellular] + Na+ [cytosol]
   Genes: SLC7A6
   Evidence: PMID 14770309, 14770310

733. MAR05947
   cysteine [cytosol] + ornithine [extracellular] → cysteine [extracellular] + ornithine [cytosol]
   Genes: SLC7A9 and SLC7A6 and SLC3A1
   Evidence: PMID 14770309, 14770310 Closed in the default model.

734. MAR06377
   cysteine [extracellular] + Na+ [extracellular] → cysteine [cytosol] + Na+ [cytosol]
   Genes: SLC6A15 or SLC1A5 or SLC1A4 or SLC38A4 or SLC6A19 or SLC6A14
   Evidence: PMID 12845534, 10823827, 11452978, 15632147 Closed in the default model.

735. MAR05963
   cysteine [cytosol] + histidine [extracellular] → cysteine [extracellular] + histidine [cytosol]
   Genes: SLC7A9 and SLC7A6 and SLC3A1
   Evidence: PMID 14770309, 14770310 Closed in the default model.

736. MAR09599
   chloride [extracellular] + cysteine [extracellular] + 2 Na+ [extracellular] → chloride [cytosol] + cysteine [cytosol] + 2 Na+ [cytosol]
   Genes: SLC6A9 or SLC6A14 Closed in the default model.

737. MAR05121
   cysteine [cytosol] → cysteine [mitochondria]
   Evidence: PMID 911815, 12930836, 16288981

738. Transport of L-Cysteine with Symport of Sodium And Antiport of Proton by Snat5 Transporter
   cysteine [extracellular] + H+ [cytosol] + Na+ [extracellular] → cysteine [cytosol] + H+ [extracellular] + Na+ [cytosol]
   Genes: SLC38A5
   Evidence: PMID 12845534, 4652039, 18195088 Closed in the default model.

739. Cysteine Transport by B0At3
   chloride [extracellular] + cysteine [extracellular] + Na+ [extracellular] → chloride [cytosol] + cysteine [cytosol] + Na+ [cytosol]
   Genes: CLTRN and SLC6A18 Closed in the default model.

740. MAR05070
   histidine [cytosol] → histidine [extracellular]
   Genes: (SLC7A8 and SLC3A2) or SLC7A2 or SLC7A5 or SLC36A1 or SLC7A1 or SLC43A1 or SLC7A7 or SLC7A3 or SLC43A2
   Evidence: PMID 14770310, 11004451, 15465786, 16082501, 17466261, 7718542, 10049700, 10072483, 10391915, 10574970, 11311135, 11389679, 11557028, 11564694, 11742812, 11827462, 12117417, 12824232, 14574404, 7690540, 9751058, 9759917, 12883891, 16288981, 1904693, 4424190, 6432599, 9868191 Closed in the default model.

741. MAR05333
   histidine [extracellular] + Na+ [extracellular] → histidine [cytosol] + Na+ [cytosol]
   Genes: SLC38A2 or SLC38A4 or SLC6A14
   Evidence: PMID 10823827, 12845534 Closed in the default model.

742. MAR05580
   histidine [cytosol] + lysine [extracellular] ⇌ histidine [extracellular] + lysine [cytosol]
   Genes: SLC7A6 or SLC7A5
   Evidence: PMID 14770309, 14770310

743. MAR05335
   H+ [cytosol] + histidine [extracellular] + 2 Na+ [extracellular] → H+ [extracellular] + histidine [cytosol] + 2 Na+ [cytosol]
   Genes: SLC38A3 Closed in the default model.

744. MAR05585
   histidine [cytosol] + ornithine [extracellular] ⇌ histidine [extracellular] + ornithine [cytosol]
   Genes: SLC7A6 or SLC7A5
   Evidence: PMID 14770309, 14770310

745. MAR05955
   glycine [cytosol] + histidine [extracellular] → glycine [extracellular] + histidine [cytosol]
   Genes: SLC7A9 and SLC7A6 and SLC3A1
   Evidence: PMID 14770309, 14770310 Closed in the default model.

746. MAR05589
   glycine [extracellular] + Na+ [extracellular] + serine [cytosol] → glycine [cytosol] + Na+ [cytosol] + serine [extracellular]
   Genes: SLC7A6 or SLC7A5
   Evidence: PMID 14770309, 14770310

747. MAR05632
   glycine [cytosol] + Na+ [extracellular] + serine [extracellular] → glycine [extracellular] + Na+ [cytosol] + serine [cytosol]
   Genes: SLC7A6 or SLC7A5
   Evidence: PMID 14770309, 14770310

748. MAR05590
   glycine [extracellular] + methionine [cytosol] + Na+ [extracellular] → glycine [cytosol] + methionine [extracellular] + Na+ [cytosol]
   Genes: SLC7A6 or SLC7A5
   Evidence: PMID 14770309, 14770310

749. MAR05647
   glycine [cytosol] + methionine [extracellular] + Na+ [extracellular] → glycine [extracellular] + methionine [cytosol] + Na+ [cytosol]
   Genes: SLC7A6 or SLC7A5
   Evidence: PMID 14770309, 14770310

750. MAR05591
   glycine [extracellular] + Na+ [extracellular] + tryptophan [cytosol] → glycine [cytosol] + Na+ [cytosol] + tryptophan [extracellular]
   Genes: SLC7A6 or SLC7A5
   Evidence: PMID 14770309, 14770310

751. MAR05662
   glycine [cytosol] + Na+ [extracellular] + tryptophan [extracellular] → glycine [extracellular] + Na+ [cytosol] + tryptophan [cytosol]
   Genes: SLC7A6 or SLC7A5
   Evidence: PMID 14770309, 14770310

752. MAR05592
   glycine [extracellular] + Na+ [extracellular] + phenylalanine [cytosol] → glycine [cytosol] + Na+ [cytosol] + phenylalanine [extracellular]
   Genes: SLC7A6 or SLC7A5
   Evidence: PMID 14770309, 14770310

753. MAR05677
   glycine [cytosol] + Na+ [extracellular] + phenylalanine [extracellular] → glycine [extracellular] + Na+ [cytosol] + phenylalanine [cytosol]
   Genes: SLC7A6
   Evidence: PMID 14770309, 14770310

754. MAR05593
   glycine [extracellular] + Na+ [extracellular] + tyrosine [cytosol] → glycine [cytosol] + Na+ [cytosol] + tyrosine [extracellular]
   Genes: SLC7A6 or SLC7A5
   Evidence: PMID 14770309, 14770310

755. MAR05692
   glycine [cytosol] + Na+ [extracellular] + tyrosine [extracellular] → glycine [extracellular] + Na+ [cytosol] + tyrosine [cytosol]
   Genes: SLC7A6
   Evidence: PMID 14770309, 14770310

756. MAR05595
   glycine [extracellular] + leucine [cytosol] + Na+ [extracellular] → glycine [cytosol] + leucine [extracellular] + Na+ [cytosol]
   Genes: SLC7A6 or SLC7A5
   Evidence: PMID 14770309, 14770310

757. MAR05722
   glycine [cytosol] + leucine [extracellular] + Na+ [extracellular] → glycine [extracellular] + leucine [cytosol] + Na+ [cytosol]
   Genes: SLC7A6
   Evidence: PMID 14770309, 14770310

758. MAR05596
   glycine [extracellular] + Na+ [extracellular] + proline [cytosol] → glycine [cytosol] + Na+ [cytosol] + proline [extracellular]
   Genes: SLC7A6 or SLC7A5
   Evidence: PMID 14770309, 14770310

759. MAR05737
   glycine [cytosol] + Na+ [extracellular] + proline [extracellular] → glycine [extracellular] + Na+ [cytosol] + proline [cytosol]
   Genes: SLC7A6
   Evidence: PMID 14770309, 14770310

760. MAR05598
   glycine [extracellular] + Na+ [extracellular] + valine [cytosol] → glycine [cytosol] + Na+ [cytosol] + valine [extracellular]
   Genes: SLC7A6 or SLC7A5
   Evidence: PMID 14770309, 14770310

761. MAR05767
   glycine [cytosol] + Na+ [extracellular] + valine [extracellular] → glycine [extracellular] + Na+ [cytosol] + valine [cytosol]
   Genes: SLC7A6
   Evidence: PMID 14770309, 14770310

762. MAR05599
   glycine [extracellular] + Na+ [extracellular] + threonine [cytosol] → glycine [cytosol] + Na+ [cytosol] + threonine [extracellular]
   Genes: SLC7A6 or SLC7A5
   Evidence: PMID 14770309, 14770310

763. MAR05782
   glycine [cytosol] + Na+ [extracellular] + threonine [extracellular] → glycine [extracellular] + Na+ [cytosol] + threonine [cytosol]
   Genes: SLC7A6
   Evidence: PMID 14770309, 14770310

764. MAR05600
   glycine [extracellular] + homoserine [cytosol] + Na+ [extracellular] → glycine [cytosol] + homoserine [extracellular] + Na+ [cytosol]
   Genes: SLC7A6 or SLC7A5
   Evidence: PMID 14770309, 14770310

765. MAR05797
   glycine [cytosol] + homoserine [extracellular] + Na+ [extracellular] → glycine [extracellular] + homoserine [cytosol] + Na+ [cytosol]
   Genes: SLC7A6
   Evidence: PMID 14770309, 14770310

766. MAR05601
   glycine [extracellular] + isoleucine [cytosol] + Na+ [extracellular] → glycine [cytosol] + isoleucine [extracellular] + Na+ [cytosol]
   Genes: SLC7A6 or SLC7A5
   Evidence: PMID 14770309, 14770310

767. MAR05812
   glycine [cytosol] + isoleucine [extracellular] + Na+ [extracellular] → glycine [extracellular] + isoleucine [cytosol] + Na+ [cytosol]
   Genes: SLC7A6
   Evidence: PMID 14770309, 14770310

768. MAR05827
   glycine [extracellular] + lysine [cytosol] + Na+ [extracellular] → glycine [cytosol] + lysine [extracellular] + Na+ [cytosol]
   Genes: SLC7A6
   Evidence: PMID 14770309, 14770310

769. MAR05907
   glycine [cytosol] + lysine [extracellular] → glycine [extracellular] + lysine [cytosol]
   Genes: SLC7A9 and SLC7A6 and SLC3A1
   Evidence: PMID 14770309, 14770310 Closed in the default model.

770. MAR05829
   glycine [extracellular] + Na+ [extracellular] + ornithine [cytosol] → glycine [cytosol] + Na+ [cytosol] + ornithine [extracellular]
   Genes: SLC7A6
   Evidence: PMID 14770309, 14770310

771. MAR05939
   glycine [cytosol] + ornithine [extracellular] → glycine [extracellular] + ornithine [cytosol]
   Genes: SLC7A9 and SLC7A6 and SLC3A1
   Evidence: PMID 14770309, 14770310 Closed in the default model.

772. MAR05830
   glycine [extracellular] + histidine [cytosol] + Na+ [extracellular] → glycine [cytosol] + histidine [extracellular] + Na+ [cytosol]
   Genes: SLC7A6
   Evidence: PMID 14770309, 14770310

773. MAR07737
   ATP [cytosol] + 3 glycine [cytosol] + H2O [cytosol] → ADP [cytosol] + 3 glycine [extracellular] + H+ [cytosol] + Pi [cytosol]
   Genes: SLC32A1 Closed in the default model.

774. MAR06371
   glycine [extracellular] + H+ [extracellular] → glycine [cytosol] + H+ [cytosol]
   Genes: SLC36A1 or SLC36A4 or SLC36A3 or SLC36A2
   Evidence: PMID 12748860 Closed in the default model.

775. MAR05124
   glycine [cytosol] ⇌ glycine [mitochondria]
   Genes: SLC25A38
   Evidence: PMID 27476175

776. MAR03848
   glycine [cytosol] ⇌ glycine [peroxisome]

777. Transport of Glycine   via Proton Symport, Reversible, Lysosomal, EC 2.7.1.31
   glycine [lysosome] + H+ [lysosome] ⇌ glycine [cytosol] + H+ [cytosol]
   Genes: SLC36A1
   Evidence: PMID 11390972, 11959859

778. Secretion of Glycine  via Secretory Vesicle (ATP Driven)
   ATP [cytosol] + glycine [cytosol] + H2O [cytosol] → ADP [cytosol] + glycine [extracellular] + H+ [cytosol] + Pi [cytosol]
   Genes: SLC32A1
   Evidence: PMID 12750892, 15383652 Closed in the default model.

779. MAR07644
   D-alanine [cytosol] + glycine [extracellular] → D-alanine [extracellular] + glycine [cytosol]
   Genes: SLC7A10 and SLC3A2 Closed in the default model.

780. MAR07643
   D-alanine [cytosol] + glutamine [extracellular] ⇌ D-alanine [extracellular] + glutamine [cytosol]
   Genes: SLC7A10 and SLC3A2

781. MAR07645
   D-alanine [extracellular] + H+ [extracellular] → D-alanine [cytosol] + H+ [cytosol]
   Genes: SLC36A1 Closed in the default model.

782. MAR07646
   D-alanine [cytosol] → D-alanine [peroxisome]
   Genes: SLC36A1 Closed in the default model.

783. MAR09190
   D-alanine [extracellular] → D-alanine [cytosol]
   Genes: SLC7A10 and SLC3A2 Closed in the default model.

784. MAR05724
   glutamine [cytosol] + leucine [extracellular] + Na+ [extracellular] → glutamine [extracellular] + leucine [cytosol] + Na+ [cytosol]
   Genes: SLC7A6
   Evidence: PMID 14770309, 14770310

785. MAR05625
   glutamine [extracellular] + leucine [cytosol] + Na+ [extracellular] → glutamine [cytosol] + leucine [extracellular] + Na+ [cytosol]
   Genes: SLC7A6 or SLC7A5
   Evidence: PMID 14770309, 14770310

786. MAR05739
   glutamine [cytosol] + Na+ [extracellular] + proline [extracellular] → glutamine [extracellular] + Na+ [cytosol] + proline [cytosol]
   Genes: SLC7A6
   Evidence: PMID 14770309, 14770310

787. MAR05626
   glutamine [extracellular] + Na+ [extracellular] + proline [cytosol] → glutamine [cytosol] + Na+ [cytosol] + proline [extracellular]
   Genes: SLC7A6 or SLC7A5
   Evidence: PMID 14770309, 14770310

788. MAR05769
   glutamine [cytosol] + Na+ [extracellular] + valine [extracellular] → glutamine [extracellular] + Na+ [cytosol] + valine [cytosol]
   Genes: SLC7A6
   Evidence: PMID 14770309, 14770310

789. MAR05628
   glutamine [extracellular] + Na+ [extracellular] + valine [cytosol] → glutamine [cytosol] + Na+ [cytosol] + valine [extracellular]
   Genes: SLC7A6 or SLC7A5
   Evidence: PMID 14770309, 14770310

790. MAR05784
   glutamine [cytosol] + Na+ [extracellular] + threonine [extracellular] → glutamine [extracellular] + Na+ [cytosol] + threonine [cytosol]
   Genes: SLC7A6 or SLC1A5
   Evidence: PMID 14770309, 14770310

791. MAR05629
   glutamine [extracellular] + Na+ [extracellular] + threonine [cytosol] → glutamine [cytosol] + Na+ [cytosol] + threonine [extracellular]
   Genes: SLC7A6 or SLC1A5
   Evidence: PMID 14770309, 14770310

792. MAR05799
   glutamine [cytosol] + homoserine [extracellular] + Na+ [extracellular] → glutamine [extracellular] + homoserine [cytosol] + Na+ [cytosol]
   Genes: SLC7A6
   Evidence: PMID 14770309, 14770310

793. MAR05630
   glutamine [extracellular] + homoserine [cytosol] + Na+ [extracellular] → glutamine [cytosol] + homoserine [extracellular] + Na+ [cytosol]
   Genes: SLC7A6 or SLC7A5
   Evidence: PMID 14770309, 14770310

794. MAR05814
   glutamine [cytosol] + isoleucine [extracellular] + Na+ [extracellular] → glutamine [extracellular] + isoleucine [cytosol] + Na+ [cytosol]
   Genes: SLC7A6
   Evidence: PMID 14770309, 14770310

795. MAR05631
   glutamine [extracellular] + isoleucine [cytosol] + Na+ [extracellular] → glutamine [cytosol] + isoleucine [extracellular] + Na+ [cytosol]
   Genes: SLC7A6 or SLC7A5
   Evidence: PMID 14770309, 14770310

796. MAR05909
   glutamine [cytosol] + lysine [extracellular] → glutamine [extracellular] + lysine [cytosol]
   Genes: SLC7A9 and SLC7A6 and SLC3A1
   Evidence: PMID 14770309, 14770310 Closed in the default model.

797. MAR05837
   glutamine [extracellular] + lysine [cytosol] + Na+ [extracellular] → glutamine [cytosol] + lysine [extracellular] + Na+ [cytosol]
   Genes: SLC7A6
   Evidence: PMID 14770309, 14770310

798. MAR05941
   glutamine [cytosol] + ornithine [extracellular] → glutamine [extracellular] + ornithine [cytosol]
   Genes: SLC7A9 and SLC7A6 and SLC3A1
   Evidence: PMID 14770309, 14770310 Closed in the default model.

799. MAR05839
   glutamine [extracellular] + Na+ [extracellular] + ornithine [cytosol] → glutamine [cytosol] + Na+ [cytosol] + ornithine [extracellular]
   Genes: SLC7A6
   Evidence: PMID 14770309, 14770310

800. MAR05957
   glutamine [cytosol] + histidine [extracellular] → glutamine [extracellular] + histidine [cytosol]
   Genes: SLC7A9 and SLC7A6 and SLC3A1
   Evidence: PMID 14770309, 14770310 Closed in the default model.

801. MAR05840
   glutamine [extracellular] + histidine [cytosol] + Na+ [extracellular] → glutamine [cytosol] + histidine [extracellular] + Na+ [cytosol]
   Genes: SLC7A6
   Evidence: PMID 14770309, 14770310

802. MAR05101
   glutamine [cytosol] + H+ [inner mitochondria] → glutamine [mitochondria] + H+ [mitochondria]
   Evidence: PMID 11004451, 2015813 Closed in the default model.

803. MAR05102
   glutamine [mitochondria] + H+ [inner mitochondria] → glutamine [cytosol] + H+ [mitochondria] Closed in the default model.

804. L-Glutamine Transport via Electroneutral Transporter
   glutamine [cytosol] → glutamine [mitochondria]

805. MAR05958
   histidine [extracellular] + serine [cytosol] → histidine [cytosol] + serine [extracellular]
   Genes: SLC7A9 and SLC7A6 and SLC3A1
   Evidence: PMID 14770309, 14770310 Closed in the default model.

806. MAR05845
   histidine [cytosol] + Na+ [extracellular] + serine [extracellular] → histidine [extracellular] + Na+ [cytosol] + serine [cytosol]
   Genes: SLC7A6
   Evidence: PMID 14770309, 14770310

807. MAR05959
   histidine [extracellular] + methionine [cytosol] → histidine [cytosol] + methionine [extracellular]
   Genes: SLC7A9 and SLC7A6 and SLC3A1
   Evidence: PMID 14770309, 14770310 Closed in the default model.

808. MAR05850
   histidine [cytosol] + methionine [extracellular] + Na+ [extracellular] → histidine [extracellular] + methionine [cytosol] + Na+ [cytosol]
   Genes: SLC7A6
   Evidence: PMID 14770309, 14770310

809. MAR05960
   histidine [extracellular] + tryptophan [cytosol] → histidine [cytosol] + tryptophan [extracellular]
   Genes: SLC7A9 and SLC7A6 and SLC3A1
   Evidence: PMID 14770309, 14770310 Closed in the default model.

810. MAR05855
   histidine [cytosol] + Na+ [extracellular] + tryptophan [extracellular] → histidine [extracellular] + Na+ [cytosol] + tryptophan [cytosol]
   Genes: SLC7A6
   Evidence: PMID 14770309, 14770310

811. MAR05961
   histidine [extracellular] + phenylalanine [cytosol] → histidine [cytosol] + phenylalanine [extracellular]
   Genes: SLC7A9 and SLC7A6 and SLC3A1
   Evidence: PMID 14770309, 14770310 Closed in the default model.

812. MAR05860
   histidine [cytosol] + Na+ [extracellular] + phenylalanine [extracellular] → histidine [extracellular] + Na+ [cytosol] + phenylalanine [cytosol]
   Genes: SLC7A6
   Evidence: PMID 14770309, 14770310

813. MAR05962
   histidine [extracellular] + tyrosine [cytosol] → histidine [cytosol] + tyrosine [extracellular]
   Genes: SLC7A9 and SLC7A6 and SLC3A1
   Evidence: PMID 14770309, 14770310 Closed in the default model.

814. MAR05865
   histidine [cytosol] + Na+ [extracellular] + tyrosine [extracellular] → histidine [extracellular] + Na+ [cytosol] + tyrosine [cytosol]
   Genes: SLC7A6
   Evidence: PMID 14770309, 14770310

815. MAR05964
   histidine [extracellular] + leucine [cytosol] → histidine [cytosol] + leucine [extracellular]
   Genes: SLC7A9 and SLC7A6 and SLC3A1
   Evidence: PMID 14770309, 14770310 Closed in the default model.

816. MAR05875
   histidine [cytosol] + leucine [extracellular] + Na+ [extracellular] → histidine [extracellular] + leucine [cytosol] + Na+ [cytosol]
   Genes: SLC7A6
   Evidence: PMID 14770309, 14770310

817. MAR05965
   histidine [extracellular] + proline [cytosol] → histidine [cytosol] + proline [extracellular]
   Genes: SLC7A9 and SLC7A6 and SLC3A1
   Evidence: PMID 14770309, 14770310 Closed in the default model.

818. MAR05880
   histidine [cytosol] + Na+ [extracellular] + proline [extracellular] → histidine [extracellular] + Na+ [cytosol] + proline [cytosol]
   Genes: SLC7A6
   Evidence: PMID 14770309, 14770310

819. MAR05967
   histidine [extracellular] + valine [cytosol] → histidine [cytosol] + valine [extracellular]
   Genes: SLC7A9 and SLC7A6 and SLC3A1
   Evidence: PMID 14770309, 14770310 Closed in the default model.

820. MAR05890
   histidine [cytosol] + Na+ [extracellular] + valine [extracellular] → histidine [extracellular] + Na+ [cytosol] + valine [cytosol]
   Genes: SLC7A6
   Evidence: PMID 14770309, 14770310

821. MAR05968
   histidine [extracellular] + threonine [cytosol] → histidine [cytosol] + threonine [extracellular]
   Genes: SLC7A9 and SLC7A6 and SLC3A1
   Evidence: PMID 14770309, 14770310 Closed in the default model.

822. MAR05895
   histidine [cytosol] + Na+ [extracellular] + threonine [extracellular] → histidine [extracellular] + Na+ [cytosol] + threonine [cytosol]
   Genes: SLC7A6
   Evidence: PMID 14770309, 14770310

823. MAR05969
   histidine [extracellular] + homoserine [cytosol] → histidine [cytosol] + homoserine [extracellular]
   Genes: SLC7A9 and SLC7A6 and SLC3A1
   Evidence: PMID 14770309, 14770310 Closed in the default model.

824. MAR05900
   histidine [cytosol] + homoserine [extracellular] + Na+ [extracellular] → histidine [extracellular] + homoserine [cytosol] + Na+ [cytosol]
   Genes: SLC7A6
   Evidence: PMID 14770309, 14770310

825. MAR05970
   histidine [extracellular] + isoleucine [cytosol] → histidine [cytosol] + isoleucine [extracellular]
   Genes: SLC7A9 and SLC7A6 and SLC3A1
   Evidence: PMID 14770309, 14770310 Closed in the default model.

826. MAR05905
   histidine [cytosol] + isoleucine [extracellular] + Na+ [extracellular] → histidine [extracellular] + isoleucine [cytosol] + Na+ [cytosol]
   Genes: SLC7A6
   Evidence: PMID 14770309, 14770310

827. MAR06384
   H+ [cytosol] + histidine [extracellular] + Na+ [extracellular] → H+ [extracellular] + histidine [cytosol] + Na+ [cytosol]
   Genes: SLC38A5 or SLC38A2 or SLC6A14
   Evidence: PMID 12845534

828. MAR06303
   H+ [cytosol] + histidine [cytosol] + lysine [mitochondria] → H+ [mitochondria] + histidine [mitochondria] + lysine [cytosol]
   Genes: SLC25A2
   Evidence: PMID 14598172 Closed in the default model.

829. MAR06304
   histidine [mitochondria] + lysine [cytosol] + H+ [inner mitochondria] → H+ [mitochondria] + histidine [cytosol] + lysine [mitochondria]
   Genes: SLC25A2
   Evidence: PMID 14598172 Closed in the default model.

830. MAR06313
   H+ [cytosol] + histidine [cytosol] + ornithine [mitochondria] → H+ [mitochondria] + histidine [mitochondria] + ornithine [cytosol]
   Genes: SLC25A15 or SLC25A2
   Evidence: PMID 14598172 Closed in the default model.

831. MAR06314
   histidine [mitochondria] + ornithine [cytosol] + H+ [inner mitochondria] → H+ [mitochondria] + histidine [cytosol] + ornithine [mitochondria]
   Genes: SLC25A15 or SLC25A2
   Evidence: PMID 14598172 Closed in the default model.

832. MAR06316
   citrulline [mitochondria] + histidine [cytosol] + H+ [inner mitochondria] → citrulline [cytosol] + H+ [mitochondria] + histidine [mitochondria]
   Genes: SLC25A2
   Evidence: PMID 14598172 Closed in the default model.

833. MAR06305
   citrulline [cytosol] + H+ [cytosol] + lysine [mitochondria] → citrulline [mitochondria] + H+ [mitochondria] + lysine [cytosol]
   Genes: SLC25A2
   Evidence: PMID 14598172 Closed in the default model.

834. MAR06306
   citrulline [mitochondria] + lysine [cytosol] + H+ [inner mitochondria] → citrulline [cytosol] + H+ [mitochondria] + lysine [mitochondria]
   Genes: SLC25A2
   Evidence: PMID 14598172 Closed in the default model.

835. MAR06315
   citrulline [cytosol] + histidine [mitochondria] + H+ [inner mitochondria] → citrulline [mitochondria] + H+ [mitochondria] + histidine [cytosol]
   Genes: SLC25A2
   Evidence: PMID 14598172 Closed in the default model.

836. MAR06317
   citrulline [mitochondria] + ornithine [cytosol] + H+ [inner mitochondria] → citrulline [cytosol] + H+ [mitochondria] + ornithine [mitochondria]
   Genes: SLC25A15 or SLC25A2
   Evidence: PMID 14598172 Closed in the default model.

837. MAR06318
   citrulline [cytosol] + H+ [cytosol] + ornithine [mitochondria] → citrulline [mitochondria] + H+ [mitochondria] + ornithine [cytosol]
   Genes: SLC25A15 or SLC25A2
   Evidence: PMID 14598172 Closed in the default model.

838. MAR06327
   citrulline [mitochondria] + H+ [inner mitochondria] → citrulline [cytosol] + H+ [mitochondria]
   Genes: SLC25A15 or SLC25A2
   Evidence: PMID 14598172, 8132483 Closed in the default model.

839. Amino Acid-Polyamine-Organocation (Apc) Tcdb:2.A.3.8.15
   citrulline [cytosol] + ornithine [extracellular] → citrulline [extracellular] + ornithine [cytosol]
   Genes: SLC7A9
   Evidence: PMID 14770309, 14770310 Closed in the default model.

840. MAR05579
   lysine [cytosol] + ornithine [extracellular] ⇌ lysine [extracellular] + ornithine [cytosol]
   Genes: SLC7A6 or SLC7A5
   Evidence: PMID 14770309, 14770310

841. MAR05071
   lysine [extracellular] → lysine [cytosol]
   Genes: SLC7A2 or SLC38A4 or SLC7A1 or SLC7A3
   Evidence: PMID 17466261, 7718542, 10049700, 10072483, 10391915, 10574970, 11004451, 11311135, 11389679, 11557028, 11564694, 11742812, 11827462, 12117417, 12824232, 14574404, 14770310, 7690540, 9751058, 9759917, 12883891, 16288981, 1904693, 4424190, 6432599, 9868191, 15465786, 16082501 Closed in the default model.

Subsystem: Transport reactions